One subsystem of KBase model GCF_000012385.1, a genome-scale metabolic model of Rickettsia bellii RML369-C: 3 reactions and 1 gene.
The model file names no subsystems; reactions are grouped by the subsystem or pathway that their identifiers have in BiGG, VMH, KEGG or MetaCyc, so a group may be only a fragment of its pathway.

1. ATP:propanoate phosphotransferase, EC 2.7.2.1, 2.7.2.15
   ATP + Propionate <-> ADP + Propionyl phosphate  (cytosol)
   Genes: RBE_RS06300

2. Propane-1,2-diol hydro-lyase, EC 4.2.1.28
   1,2-Propanediol -> H2O + Propanal  (cytosol)

3. 3-oxopropanoate:NADP+ oxidoreductase (CoA-malonylating), EC 1.2.1.-, 1.2.1.18, 1.2.1.75
   NADP + CoA + 3-Oxopropanoate -> NADPH + H+ + Malonyl-CoA  (cytosol)

Subsystem: Propanoate metabolism